One subsystem of Lactobacillus casei LcY (Tjmoutinho/Lactobacillus), a genome-scale metabolic model of Lacticaseibacillus casei LcY: 7 reactions and 8 genes.
The model file names no subsystems; reactions are grouped by the subsystem or pathway that their identifiers have in BiGG, VMH, KEGG or MetaCyc, so a group may be only a fragment of its pathway.

reaction | equation | compartment | EC | gene rule | PMID
ATP:thiamine diphosphotransferase | ATP + Thiamin <-> AMP + TPP + H+ | cytosol | 2.7.6.2 | 1321951_._5_._peg_._1780 | -
ATP:thiamin-phosphate phosphotransferase | ATP + H+ + Thiamine phosphate <-> ADP + TPP | cytosol | 2.7.4.16 | 1321951_._5_._peg_._1246 | -
Thiamin hydrolase | H2O + Thiamin -> H+ + Toxopyrimidine + 4-Methyl-5--2-hydroxyethyl-thiazole | cytosol | 3.5.99.2 | 1321951_._5_._peg_._322 or 1321951_._5_._peg_._3075 | -
ATP:4-amino-5-hydroxymethyl-2-methylpyrimidine 5-phosphotransferase | ATP + Toxopyrimidine <-> ADP + H+ + 4-Amino-5-phosphomethyl-2-methylpyrimidine | cytosol | 2.7.1.49 | 1321951_._5_._peg_._326 or 1321951_._5_._peg_._770 | -
ATP:4-amino-2-methyl-5-phosphomethylpyrimidine phosphotransferase | ATP + H+ + 4-Amino-5-phosphomethyl-2-methylpyrimidine <-> ADP + 4-Amino-2-methyl-5-diphosphomethylpyrimidine | cytosol | 2.7.4.7 | 1321951_._5_._peg_._326 or 1321951_._5_._peg_._770 | -
2-methyl-4-amino-5-hydroxymethylpyrimidine-diphosphate:4-methyl-5-(2-phosphoethyl)-thiazole 2-methyl-4-aminopyridine-5-methenyltransferase | 4-Methyl-5--2-phosphoethyl-thiazole + 4-Amino-2-methyl-5-diphosphomethylpyrimidine <-> PPi + Thiamine phosphate | cytosol | 2.5.1.3 | 1321951_._5_._peg_._325 | -
ATP:4-methyl-5-(2-hydroxyethyl)-thiazole 2-phosphotransferase | ATP + 4-Methyl-5--2-hydroxyethyl-thiazole <-> ADP + H+ + 4-Methyl-5--2-phosphoethyl-thiazole | cytosol | 2.7.1.50 | 1321951_._5_._peg_._324 | -

Genes: 1321951_._5_._peg_._325, 1321951_._5_._peg_._326, 1321951_._5_._peg_._770, 1321951_._5_._peg_._1780, 1321951_._5_._peg_._322, 1321951_._5_._peg_._3075, 1321951_._5_._peg_._324, 1321951_._5_._peg_._1246

Subsystem: Thiamine metabolism